# Metabolic pathways - Brevibacillus aydinogluensis (part 3 of 7)
KEGG pathway bayd01100
Organism: Brevibacillus aydinogluensis (Prokaryotes > Bacteria > Bacilli > Brevibacillus)
The steps and any description are KEGG's general ones. This genome's genes are matched to them by orthology.
Only part of this genome's gene assignments is listed here.

[Pyruvate oxidation, pyruvate => acetyl-CoA (module M00307, complete in this genome)]
Step 2: 2-(alpha-Hydroxyethyl)thiamine diphosphate + Enzyme N6-(lipoyl)lysine <=> [Dihydrolipoyllysine-residue acetyltransferase] S-acetyldihydrolipoyllysine + Thiamin diphosphate (R03270, EC 1.2.4.1). Catalysed by pyruvate dehydrogenase E1 component subunit alpha: pdhA; pyruvate dehydrogenase E1 component subunit beta: acoB.
Step 3: [Dihydrolipoyllysine-residue acetyltransferase] S-acetyldihydrolipoyllysine => Acetyl-CoA + Enzyme N6-(dihydrolipoyl)lysine. Acetyl-CoA + Enzyme N6-(dihydrolipoyl)lysine <=> CoA + [Dihydrolipoyllysine-residue acetyltransferase] S-acetyldihydrolipoyllysine (R02569, EC 2.3.1.12). Catalysed by pyruvate dehydrogenase E2 component (dihydrolipoyllysine-residue acetyltransferase): BSPP4475_03190, BSPP4475_09550.
* Alternative to steps 1-3: Pyruvate <=> Acetyl-CoA. Pyruvate + CoA + NAD+ <=> Acetyl-CoA + CO2 + NADH + H+ (R00209, EC 1.2.1.104). Catalysed by pyruvate dehydrogenase E1 component subunit alpha: pdhA; pyruvate dehydrogenase E1 component subunit beta: acoB; dihydrolipoyl dehydrogenase: lpdA; pyruvate dehydrogenase E2 component (dihydrolipoyllysine-residue acetyltransferase): BSPP4475_03190, BSPP4475_09550. Alternatively: 2 Reduced ferredoxin + Acetyl-CoA + CO2 + 2 H+ <=> 2 Oxidized ferredoxin + Pyruvate + CoA (R01196, EC 1.2.7.11). Catalysed by 2-oxoglutarate/2-oxoacid ferredoxin oxidoreductase subunit alpha: BSPP4475_09350; 2-oxoglutarate/2-oxoacid ferredoxin oxidoreductase subunit beta: porB.
Step 4: Enzyme N6-(dihydrolipoyl)lysine <=> Enzyme N6-(lipoyl)lysine. Reaction R07618 (lpdA), as in step 3 of module M00011.

[Phosphatidylethanolamine (PE) biosynthesis, PA => PS => PE (module M00093, complete in this genome)]
Step 1: Phosphatidate <=> CDP-diacylglycerol. CTP + Phosphatidate <=> Diphosphate + CDP-diacylglycerol (R01799, EC 2.7.7.41). Catalysed by phosphatidate cytidylyltransferase: BSPP4475_09080.
Step 2: CDP-diacylglycerol <=> Phosphatidylserine. CDP-diacylglycerol + L-Serine <=> CMP + Phosphatidylserine (R01800, EC 2.7.8.8). Catalysed by CDP-diacylglycerol---serine O-phosphatidyltransferase: pssA (BSPP4475_19780).
Step 3: Phosphatidylserine <=> Phosphatidylethanolamine. Phosphatidylserine <=> Phosphatidylethanolamine + CO2 (R02055, EC 4.1.1.65). Catalysed by phosphatidylserine decarboxylase: asd (BSPP4475_17820).

[Arginine biosynthesis, ornithine => arginine (module M00844, complete in this genome)]
Step 1: Carbamoyl phosphate + L-Ornithine <=> L-Citrulline. Carbamoyl phosphate + L-Ornithine <=> Orthophosphate + L-Citrulline (R01398, EC 2.1.3.3). Catalysed by ornithine carbamoyltransferase: argF (BSPP4475_02240).
Step 2: L-Citrulline + L-Aspartate <=> N-(L-Arginino)succinate. ATP + L-Citrulline + L-Aspartate <=> AMP + Diphosphate + N-(L-Arginino)succinate (R01954, EC 6.3.4.5). Catalysed by argininosuccinate synthase: argG (BSPP4475_02260).
Step 3: N-(L-Arginino)succinate <=> L-Arginine + Fumarate. N-(L-Arginino)succinate <=> Fumarate + L-Arginine (R01086, EC 4.3.2.1). Catalysed by argininosuccinate lyase: argH (BSPP4475_02265), argH (BSPP4475_04235).

[Lipoic acid biosynthesis, animals and bacteria, octanoyl-ACP => dihydrolipoyl-H => dihydrolipoyl-E2 (module M00883, complete in this genome)]
Step 1: Octanoyl-[acp] <=> [Glycine cleavage system H]-N6-octanoyl-L-lysine. Octanoyl-[acp] + Glycine cleavage system H <=> [Glycine cleavage system H]-N6-octanoyl-L-lysine + Acyl-carrier protein (R12428, EC 2.3.1.181). Catalysed by lipoyl(octanoyl) transferase: lipM (BSPP4475_11855).
Step 2: [Glycine cleavage system H]-N6-octanoyl-L-lysine <=> Dihydrolipoylprotein. [Glycine cleavage system H]-N6-octanoyl-L-lysine + [Fe-S] cluster scaffold protein carrying a [4Fe-4S]2+ cluster + 2 S-Adenosyl-L-methionine + 2 Reduced [2Fe-2S] ferredoxin + 8 H+ <=> Dihydrolipoylprotein + [Fe-S] cluster scaffold protein + 2 Hydrogen sulfide + 4 Fe2+ + 2 L-Methionine + 2 5'-Deoxyadenosine + 2 Oxidized [2Fe-2S] ferredoxin (R12424, EC 2.8.1.8). Catalysed by lipoyl synthase: lipA (BSPP4475_03740).
Step 3: Dihydrolipoylprotein <=> Enzyme N6-(dihydrolipoyl)lysine. Dihydrolipoylprotein + Lipoyl-carrier protein E2 <=> Glycine cleavage system H + Enzyme N6-(dihydrolipoyl)lysine (R12432, EC 2.3.1.204). Catalysed by lipoyl-[GcvH]:protein N-lipoyltransferase: BSPP4475_09395.

[GDP-Man biosynthesis, Fru-6P => GDP-Man (module M01000, complete in this genome)]
Step 1: D-Fructose 6-phosphate <=> D-Mannose 6-phosphate. D-Mannose 6-phosphate <=> D-Fructose 6-phosphate (R00772, EC 5.3.1.8). Catalysed by mannose-6-phosphate isomerase: manA (BSPP4475_16120); mannose-1-phosphate guanylyltransferase / mannose-6-phosphate isomerase: BSPP4475_14305.
Step 2: D-Mannose 6-phosphate <=> D-Mannose 1-phosphate (R01818, EC 5.4.2.8). Catalysed by phosphomannomutase / phosphoglucomutase: BSPP4475_16125; mannose-1-phosphate guanylyltransferase / phosphomannomutase: BSPP4475_06820.
Step 3: D-Mannose 1-phosphate <=> GDP-mannose. GTP + D-Mannose 1-phosphate <=> Diphosphate + GDP-mannose (R00885, EC 2.7.7.13). Catalysed by mannose-1-phosphate guanylyltransferase / mannose-6-phosphate isomerase: BSPP4475_14305; mannose-1-phosphate guanylyltransferase / phosphomannomutase: BSPP4475_06820.

[Cysteine biosynthesis, serine => cysteine (module M00021, complete in this genome)]
Step 1: L-Serine <=> O-Acetyl-L-serine. L-Serine + Acetyl-CoA <=> O-Acetyl-L-serine + CoA (R00586, EC 2.3.1.30). Catalysed by serine O-acetyltransferase: cysE (BSPP4475_19750).
Step 2: O-Acetyl-L-serine + Hydrogen sulfide <=> L-Cysteine. O-Acetyl-L-serine + Hydrogen sulfide <=> L-Cysteine + Acetate (R00897, EC 2.5.1.47). Catalysed by cysteine synthase: cysK (BSPP4475_14435), cysK (BSPP4475_19910).

[UDP-Gal biosynthesis, Gal => UDP-Gal (module M00554, complete in this genome)]
Step 1: alpha-D-Galactose <=> alpha-D-Galactose 1-phosphate. ATP + alpha-D-Galactose <=> ADP + alpha-D-Galactose 1-phosphate (R01092, EC 2.7.1.6). Catalysed by galactokinase: BSPP4475_04130.
Step 2: alpha-D-Galactose 1-phosphate <=> UDP-alpha-D-galactose. UDP-glucose + alpha-D-Galactose 1-phosphate <=> D-Glucose 1-phosphate + UDP-alpha-D-galactose (R00955, EC 2.7.7.12). Catalysed by UDPglucose--hexose-1-phosphate uridylyltransferase: galT (BSPP4475_04135).

[UDP-GlcA/GalA biosynthesis, UDP-Glc => UDP-GlcA => UDP-GalA (module M00999, complete in this genome)]
Step 1: UDP-glucose <=> UDP-glucuronate. UDP-glucose + H2O + 2 NAD+ <=> UDP-glucuronate + 2 NADH + 2 H+ (R00286, EC 1.1.1.22). Catalysed by UDPglucose 6-dehydrogenase: BSPP4475_05960, BSPP4475_10700.
Step 2: UDP-glucuronate <=> UDP-D-galacturonate (R01385, EC 5.1.3.6). Catalysed by UDP-glucuronate 4-epimerase: BSPP4475_05990.

[UDP-ManNAcA biosynthesis, UDP-GlcNAc => UDP-ManNAcA (module M01014, complete in this genome)]
Step 1: UDP-N-acetyl-alpha-D-glucosamine <=> UDP-N-acetyl-D-mannosamine (R00420, EC 5.1.3.14). Catalysed by UDP-N-acetylglucosamine 2-epimerase (non-hydrolysing): wecB (BSPP4475_01085).
Step 2: UDP-N-acetyl-D-mannosamine <=> UDP-N-acetyl-D-mannosaminouronate. UDP-N-acetyl-D-mannosamine + 2 NAD+ + H2O <=> UDP-N-acetyl-D-mannosaminouronate + 2 NADH + 2 H+ (R03317, EC 1.1.1.336). Catalysed by UDP-N-acetyl-D-mannosaminuronic acid dehydrogenase: BSPP4475_14695.

[beta-Oxidation (module M00087, partly present)]
Step 1: Palmitoyl-CoA <=> trans-Hexadec-2-enoyl-CoA. Reaction R01279.
Step 2: trans-Hexadec-2-enoyl-CoA <=> (S)-3-Hydroxyhexadecanoyl-CoA. (S)-3-Hydroxyhexadecanoyl-CoA <=> trans-Hexadec-2-enoyl-CoA + H2O (R04738, EC 4.2.1.17). Catalysed by enoyl-CoA hydratase: BSPP4475_14585.
Step 3: (S)-3-Hydroxyhexadecanoyl-CoA <=> 3-Oxopalmitoyl-CoA. (S)-3-Hydroxyhexadecanoyl-CoA + NAD+ <=> 3-Oxopalmitoyl-CoA + NADH + H+ (R04737, EC 1.1.1.35). Catalysed by 3-hydroxyacyl-CoA dehydrogenase: BSPP4475_03345.
Step 4: 3-Oxopalmitoyl-CoA <=> Tetradecanoyl-CoA + Acetyl-CoA. Tetradecanoyl-CoA + Acetyl-CoA <=> CoA + 3-Oxopalmitoyl-CoA (R03991, EC 2.3.1.16). Catalysed by acetyl-CoA acyltransferase: BSPP4475_03350.
Step 5: Tetradecanoyl-CoA <=> trans-Tetradec-2-enoyl-CoA. Reaction R03990.
Step 6: trans-Tetradec-2-enoyl-CoA <=> (S)-3-Hydroxytetradecanoyl-CoA. (S)-3-Hydroxytetradecanoyl-CoA <=> trans-Tetradec-2-enoyl-CoA + H2O (R04740, EC 4.2.1.17). Catalysed by enoyl-CoA hydratase: BSPP4475_14585.
Step 7: (S)-3-Hydroxytetradecanoyl-CoA <=> 3-Oxotetradecanoyl-CoA. (S)-3-Hydroxytetradecanoyl-CoA + NAD+ <=> 3-Oxotetradecanoyl-CoA + NADH (R04739, EC 1.1.1.35). Catalysed by 3-hydroxyacyl-CoA dehydrogenase: BSPP4475_03345.
Step 8: 3-Oxotetradecanoyl-CoA <=> Lauroyl-CoA + Acetyl-CoA. Lauroyl-CoA + Acetyl-CoA <=> CoA + 3-Oxotetradecanoyl-CoA (R03858, EC 2.3.1.16). Catalysed by acetyl-CoA acyltransferase: BSPP4475_03350.
Step 9: Lauroyl-CoA <=> 2-trans-Dodecenoyl-CoA. Reaction R03857.
Step 10: 2-trans-Dodecenoyl-CoA <=> (S)-3-Hydroxydodecanoyl-CoA. (S)-3-Hydroxydodecanoyl-CoA <=> 2-trans-Dodecenoyl-CoA + H2O (R04170, EC 4.2.1.17). Catalysed by enoyl-CoA hydratase: BSPP4475_14585.
Step 11: (S)-3-Hydroxydodecanoyl-CoA <=> 3-Oxododecanoyl-CoA. (S)-3-Hydroxydodecanoyl-CoA + NAD+ <=> 3-Oxododecanoyl-CoA + NADH + H+ (R04741, EC 1.1.1.35). Catalysed by 3-hydroxyacyl-CoA dehydrogenase: BSPP4475_03345.
Step 12: 3-Oxododecanoyl-CoA <=> Decanoyl-CoA + Acetyl-CoA. Decanoyl-CoA + Acetyl-CoA <=> CoA + 3-Oxododecanoyl-CoA (R04742, EC 2.3.1.16). Catalysed by acetyl-CoA acyltransferase: BSPP4475_03350.
Step 13: Decanoyl-CoA <=> trans-Dec-2-enoyl-CoA. Reaction R04754.
Step 14: trans-Dec-2-enoyl-CoA <=> (S)-Hydroxydecanoyl-CoA. (S)-Hydroxydecanoyl-CoA <=> trans-Dec-2-enoyl-CoA + H2O (R04744, EC 4.2.1.17). Catalysed by enoyl-CoA hydratase: BSPP4475_14585.
Step 15: (S)-Hydroxydecanoyl-CoA <=> 3-Oxodecanoyl-CoA. (S)-Hydroxydecanoyl-CoA + NAD+ <=> 3-Oxodecanoyl-CoA + NADH + H+ (R04743, EC 1.1.1.35). Catalysed by 3-hydroxyacyl-CoA dehydrogenase: BSPP4475_03345.
Step 16: 3-Oxodecanoyl-CoA <=> Octanoyl-CoA + Acetyl-CoA. Octanoyl-CoA + Acetyl-CoA <=> CoA + 3-Oxodecanoyl-CoA (R03778, EC 2.3.1.16). Catalysed by acetyl-CoA acyltransferase: BSPP4475_03350.
Step 17: Octanoyl-CoA <=> trans-Oct-2-enoyl-CoA. Reaction R03777.
Step 18: trans-Oct-2-enoyl-CoA <=> (S)-3-Hydroxyoctanoyl-CoA. (S)-3-Hydroxyoctanoyl-CoA <=> trans-Oct-2-enoyl-CoA + H2O (R04746, EC 4.2.1.17). Catalysed by enoyl-CoA hydratase: BSPP4475_14585.
Step 19: (S)-3-Hydroxyoctanoyl-CoA <=> 3-Oxooctanoyl-CoA. (S)-3-Hydroxyoctanoyl-CoA + NAD+ <=> 3-Oxooctanoyl-CoA + NADH + H+ (R04745, EC 1.1.1.35). Catalysed by 3-hydroxyacyl-CoA dehydrogenase: BSPP4475_03345.
Step 20: 3-Oxooctanoyl-CoA <=> Hexanoyl-CoA + Acetyl-CoA. Hexanoyl-CoA + Acetyl-CoA <=> CoA + 3-Oxooctanoyl-CoA (R04747, EC 2.3.1.16). Catalysed by acetyl-CoA acyltransferase: BSPP4475_03350.
Step 21: Hexanoyl-CoA <=> trans-Hex-2-enoyl-CoA. Hexanoyl-CoA + FAD <=> trans-Hex-2-enoyl-CoA + FADH2 (R04751, EC 1.3.8.1). Catalysed by butyryl-CoA dehydrogenase: BSPP4475_00930.
Step 22: trans-Hex-2-enoyl-CoA <=> (S)-Hydroxyhexanoyl-CoA. Reaction R04749.
Step 23: (S)-Hydroxyhexanoyl-CoA <=> 3-Oxohexanoyl-CoA. (S)-Hydroxyhexanoyl-CoA + NAD+ <=> 3-Oxohexanoyl-CoA + NADH + H+ (R04748, EC 1.1.1.35). Catalysed by 3-hydroxyacyl-CoA dehydrogenase: BSPP4475_03345.
Step 24: 3-Oxohexanoyl-CoA <=> Butanoyl-CoA + Acetyl-CoA. Acetyl-CoA + Butanoyl-CoA <=> CoA + 3-Oxohexanoyl-CoA (R01177, EC 2.3.1.16, 2.3.1.9). Catalysed by acetyl-CoA C-acetyltransferase: BSPP4475_00915, BSPP4475_01125, BSPP4475_14605; acetyl-CoA acyltransferase: BSPP4475_03350.
Step 25: Butanoyl-CoA <=> Crotonoyl-CoA. Butanoyl-CoA + FAD <=> FADH2 + Crotonoyl-CoA (R01175, EC 1.3.8.1). Catalysed by butyryl-CoA dehydrogenase: BSPP4475_00930.
Step 26: Crotonoyl-CoA <=> (S)-3-Hydroxybutanoyl-CoA. (S)-3-Hydroxybutanoyl-CoA <=> Crotonoyl-CoA + H2O (R03026, EC 4.2.1.150, 4.2.1.17). Catalysed by short-chain-enoyl-CoA hydratase: BSPP4475_06510; enoyl-CoA hydratase: BSPP4475_14585.
Step 27: (S)-3-Hydroxybutanoyl-CoA <=> Acetoacetyl-CoA. (S)-3-Hydroxybutanoyl-CoA + NAD+ <=> Acetoacetyl-CoA + NADH + H+ (R01975, EC 1.1.1.35). Catalysed by 3-hydroxyacyl-CoA dehydrogenase: BSPP4475_03345.
Step 28: Acetoacetyl-CoA <=> Acetyl-CoA. 2 Acetyl-CoA <=> CoA + Acetoacetyl-CoA (R00238, EC 2.3.1.16, 2.3.1.9). Catalysed by acetyl-CoA C-acetyltransferase: BSPP4475_00915, BSPP4475_01125, BSPP4475_14605; acetyl-CoA acyltransferase: BSPP4475_03350.

[Cobalamin biosynthesis, anaerobic, uroporphyrinogen III => sirohydrochlorin => cobyrinate a,c-diamide (module M00924, partly present)]
Step 1: Uroporphyrinogen III <=> Precorrin 2. 2 S-Adenosyl-L-methionine + Uroporphyrinogen III <=> 2 S-Adenosyl-L-homocysteine + Precorrin 2 (R03194, EC 2.1.1.107). Catalysed by uroporphyrin-III C-methyltransferase: BSPP4475_15660; uroporphyrinogen III methyltransferase / synthase: BSPP4475_04925, BSPP4475_14100.
Step 2: Precorrin 2 <=> Sirohydrochlorin. Precorrin 2 + NAD+ <=> Sirohydrochlorin + NADH + H+ (R03947, EC 1.3.1.76). Catalysed by precorrin-2 dehydrogenase: BSPP4475_15655.
Step 3: Sirohydrochlorin <=> Cobalt-sirohydrochlorin. Sirohydrochlorin + Cobalt ion <=> Cobalt-sirohydrochlorin + 2 H+ (R05807, EC 4.99.1.3). Catalysed by sirohydrochlorin cobaltochelatase: BSPP4475_15715.
Step 4: Cobalt-sirohydrochlorin <=> Cobalt-factor III. Cobalt-sirohydrochlorin + S-Adenosyl-L-methionine <=> Cobalt-factor III + S-Adenosyl-L-homocysteine (R05808, EC 2.1.1.151). Catalysed by precorrin-2/cobalt-factor-2 C20-methyltransferase: cobI (BSPP4475_15690).
Step 5: Cobalt-factor III <=> Cobalt-precorrin 4. S-Adenosyl-L-methionine + Cobalt-factor III + Reduced acceptor <=> S-Adenosyl-L-homocysteine + Cobalt-precorrin 4 + Acceptor (R11580, EC 2.1.1.272). Catalysed by cobalt-factor III methyltransferase: BSPP4475_15720.
Step 6: Cobalt-precorrin 4 <=> Cobalt-precorrin 5A. Cobalt-precorrin 4 + S-Adenosyl-L-methionine <=> Cobalt-precorrin 5A + S-Adenosyl-L-homocysteine (R05810, EC 2.1.1.271). Catalysed by precorrin-4/cobalt-precorrin-4 C11-methyltransferase: cobM (BSPP4475_15685).
Step 7: Cobalt-precorrin 5A <=> Cobalt-precorrin 5B. Cobalt-precorrin 5A + H2O <=> Cobalt-precorrin 5B + Acetaldehyde (R07772, EC 3.7.1.12). Catalysed by cobalt-precorrin 5A hydrolase: BSPP4475_15680.
Step 8: Cobalt-precorrin 5B <=> Cobalt-precorrin 6. Cobalt-precorrin 5B + S-Adenosyl-L-methionine <=> Cobalt-precorrin 6 + S-Adenosyl-L-homocysteine (R07773, EC 2.1.1.195). Catalysed by cobalt-precorrin-5B (C1)-methyltransferase: BSPP4475_15700.
Step 9: Cobalt-precorrin 6 <=> Cobalt-dihydro-precorrin 6. Cobalt-precorrin 6 + NADH + H+ <=> Cobalt-dihydro-precorrin 6 + NAD+ (R05812, EC 1.3.1.106). Catalysed by precorrin-6A/cobalt-precorrin-6A reductase: cobK (BSPP4475_15710).
Step 10: Cobalt-dihydro-precorrin 6 <=> Cobalt-precorrin 7. Cobalt-dihydro-precorrin 6 + S-Adenosyl-L-methionine <=> Cobalt-precorrin 7 + S-Adenosyl-L-homocysteine + CO2 (R07774, EC 2.1.1.196). Catalysed by precorrin-6B C5,15-methyltransferase / cobalt-precorrin-6B C5,C15-methyltransferase: cbiE (BSPP4475_15695).
Step 11: Cobalt-precorrin 7 <=> Cobalt-precorrin 8. Cobalt-precorrin 7 + S-Adenosyl-L-methionine <=> Cobalt-precorrin 8 + S-Adenosyl-L-homocysteine (R07775, EC 2.1.1.289). Catalysed by precorrin-6B C5,15-methyltransferase / cobalt-precorrin-6B C5,C15-methyltransferase: cbiE.
Step 12: Cobalt-precorrin 8 <=> Cobyrinate (R05814, EC 5.4.99.60). Catalysed by precorrin-8X/cobalt-precorrin-8 methylmutase: cobH (BSPP4475_15705).
Step 13: Cobyrinate <=> Cob(II)yrinate a,c diamide. Cobyrinate + 2 L-Glutamine + 2 ATP + 2 H2O <=> Cob(II)yrinate a,c diamide + 2 L-Glutamate + 2 ADP + 2 Orthophosphate (R05815, EC 6.3.5.11). Catalysed by cobyrinic acid a,c-diamide synthase: BSPP4475_15675.

[Tetrahydrofolate biosynthesis, GTP => THF (module M00126, partly present)]
Step 1: GTP <=> Formamidopyrimidine nucleoside triphosphate. Reaction R00428 (folE), as in step 1 of module M00988.
Step 2: Formamidopyrimidine nucleoside triphosphate <=> 2,5-Diaminopyrimidine nucleoside triphosphate. Reaction R05046 (folE), as in step 2 of module M00988.
Step 3: 2,5-Diaminopyrimidine nucleoside triphosphate <=> 2,5-Diamino-6-(5'-triphosphoryl-3',4'-trihydroxy-2'-oxopentyl)-amino-4-oxopyrimidine. Reaction R05048 (folE), as in step 3 of module M00988.
Step 4: 2,5-Diamino-6-(5'-triphosphoryl-3',4'-trihydroxy-2'-oxopentyl)-amino-4-oxopyrimidine <=> 7,8-Dihydroneopterin 3'-triphosphate. Reaction R04639 (folE), as in step 4 of module M00988.
Step 5: 7,8-Dihydroneopterin 3'-triphosphate <=> Dihydroneopterin phosphate. Reaction R04638.
Step 6: Dihydroneopterin phosphate <=> 7,8-Dihydroneopterin. Reaction R04621.
Step 7: 7,8-Dihydroneopterin <=> 6-(Hydroxymethyl)-7,8-dihydropterin. 7,8-Dihydroneopterin <=> Glycolaldehyde + 6-(Hydroxymethyl)-7,8-dihydropterin (R03504, EC 4.1.2.25). Catalysed by 7,8-dihydroneopterin aldolase/epimerase/oxygenase: folB (BSPP4475_19875).
Step 8: 6-(Hydroxymethyl)-7,8-dihydropterin <=> 6-Hydroxymethyl-7,8-dihydropterin diphosphate. ATP + 6-(Hydroxymethyl)-7,8-dihydropterin <=> AMP + 6-Hydroxymethyl-7,8-dihydropterin diphosphate (R03503, EC 2.7.6.3). Catalysed by 2-amino-4-hydroxy-6-hydroxymethyldihydropteridine diphosphokinase: folK (BSPP4475_19870).
Step 9: From the product of step 7: 6-(Hydroxymethyl)-7,8-dihydropterin <=> Dihydropteroate. 6-(Hydroxymethyl)-7,8-dihydropterin + 4-Aminobenzoate <=> Dihydropteroate + H2O (R03066, EC 2.5.1.15). Catalysed by dihydropteroate synthase: folP (BSPP4475_19880).
Step 10: From the product of step 8: 6-Hydroxymethyl-7,8-dihydropterin diphosphate <=> Dihydropteroate. 6-Hydroxymethyl-7,8-dihydropterin diphosphate + 4-Aminobenzoate <=> Diphosphate + Dihydropteroate (R03067, EC 2.5.1.15). Catalysed by dihydropteroate synthase: folP.
Step 11: Dihydropteroate <=> Dihydrofolate. ATP + Dihydropteroate + L-Glutamate <=> ADP + Orthophosphate + Dihydrofolate (R02237, EC 6.3.2.12, 6.3.2.17). Catalysed by dihydrofolate synthase / folylpolyglutamate synthase: BSPP4475_14000.
Step 12: Dihydrofolate <=> Tetrahydrofolate. Tetrahydrofolate + NAD+ <=> Dihydrofolate + NADH + H+ (R00936, EC 1.5.1.3). Catalysed by dihydrofolate reductase: BSPP4475_04580. Alternatively: Tetrahydrofolate + NADP+ <=> Dihydrofolate + NADPH + H+ (R00939, EC 1.5.1.3). Catalysed by dihydrofolate reductase: BSPP4475_04580.

[Pentose phosphate pathway (Pentose phosphate cycle) (module M00004, partly present)]
Step 1: beta-D-Glucose 6-phosphate <=> D-Glucono-1,5-lactone 6-phosphate. beta-D-Glucose 6-phosphate + NADP+ <=> D-Glucono-1,5-lactone 6-phosphate + NADPH + H+ (R02736, EC 1.1.1.363, 1.1.1.49). Catalysed by glucose-6-phosphate 1-dehydrogenase: zwf (BSPP4475_08445). Alternatively: beta-D-Glucose 6-phosphate + NAD+ <=> D-Glucono-1,5-lactone 6-phosphate + NADH + H+ (R10907, EC 1.1.1.363). Catalysed by glucose-6-phosphate 1-dehydrogenase: zwf.
Step 2: D-Glucono-1,5-lactone 6-phosphate <=> 6-Phospho-D-gluconate. Reaction R02035.
Step 3: 6-Phospho-D-gluconate <=> D-Ribulose 5-phosphate. 6-Phospho-D-gluconate + NADP+ <=> D-Ribulose 5-phosphate + CO2 + NADPH + H+ (R01528, EC 1.1.1.44). Catalysed by 6-phosphogluconate dehydrogenase: gnd (BSPP4475_15475). Alternatively: 6-Phospho-D-gluconate + NAD+ <=> D-Ribulose 5-phosphate + CO2 + NADH + H+ (R10221, EC 1.1.1.343). Catalysed by 6-phosphogluconate dehydrogenase: gnd.
Step 4: D-Ribulose 5-phosphate <=> D-Xylulose 5-phosphate. Reaction R01529 (rpe), as in step 4 of module M00007.
Step 5: From the product of step 3: D-Ribulose 5-phosphate <=> D-Ribose 5-phosphate. Reaction R01056 (rpiB), as in step 5 of module M00007.
Step 6: D-Ribose 5-phosphate + D-Xylulose 5-phosphate <=> Sedoheptulose 7-phosphate + D-Glyceraldehyde 3-phosphate. Reaction R01641 (tkt), as in step 3 of module M00007.
Step 7: Sedoheptulose 7-phosphate + D-Glyceraldehyde 3-phosphate <=> D-Erythrose 4-phosphate + D-Fructose 6-phosphate. Reaction R08575 (fsa), as in step 2 of module M00007.
Step 8: D-Erythrose 4-phosphate + D-Xylulose 5-phosphate <=> D-Fructose 6-phosphate + D-Glyceraldehyde 3-phosphate. Reaction R01067 (tkt), as in step 1 of module M00007.
Step 9: D-Fructose 6-phosphate <=> alpha-D-Glucose 6-phosphate. Reaction R13199 (BSPP4475_17380), as in step 2 of module M00001.
Step 10: alpha-D-Glucose 6-phosphate <=> beta-D-Glucose 6-phosphate (R02739, EC 5.3.1.9). Catalysed by glucose-6-phosphate isomerase: BSPP4475_17380.

[Heme biosynthesis, plants and bacteria, glutamate => heme (module M00121, partly present)]
Step 1: L-Glutamate <=> L-Glutamyl-tRNA(Glu). tRNA(Glu) + L-Glutamate + ATP <=> L-Glutamyl-tRNA(Glu) + Diphosphate + AMP (R05578, EC 6.1.1.24). Catalysed by nondiscriminating glutamyl-tRNA synthetase: gltX (BSPP4475_19755).
Step 2: L-Glutamyl-tRNA(Glu) <=> (S)-4-Amino-5-oxopentanoate. Reaction R04109 (hemA), as in step 1 of module M00926.
Step 3: (S)-4-Amino-5-oxopentanoate <=> 5-Aminolevulinate. Reaction R02272 (BSPP4475_08800, hemL), as in step 2 of module M00926.
Step 4: 5-Aminolevulinate <=> Porphobilinogen. Reaction R00036 (hemB), as in step 3 of module M00926.
Step 5: Porphobilinogen <=> Hydroxymethylbilane. Reaction R00084 (hemC), as in step 4 of module M00926.
Step 6: Hydroxymethylbilane <=> Uroporphyrinogen III. Reaction R03165 (BSPP4475_04925, BSPP4475_14100), as in step 5 of module M00926.
Step 7: Uroporphyrinogen III <=> Coproporphyrinogen III. Reaction R03197 (hemE), as in step 6 of module M00926.
Step 8: Coproporphyrinogen III <=> Protoporphyrinogen IX. Coproporphyrinogen III + 2 S-Adenosyl-L-methionine <=> Protoporphyrinogen IX + 2 CO2 + 2 L-Methionine + 2 5'-Deoxyadenosine (R06895, EC 1.3.98.3). Catalysed by oxygen-independent coproporphyrinogen III oxidase: BSPP4475_13660.
Step 9: Protoporphyrinogen IX <=> Protoporphyrin. Protoporphyrinogen IX + 3 Oxygen <=> Protoporphyrin + 3 Hydrogen peroxide (R03222, EC 1.3.3.4). Catalysed by protoporphyrinogen/coproporphyrinogen III oxidase: hemY.
Step 10: Protoporphyrin <=> Heme. Protoporphyrin + Fe2+ <=> Heme + 2 H+ (R00310, EC 4.98.1.1). Catalysed by protoporphyrin/coproporphyrin ferrochelatase: hemH.

[Catechol meta-cleavage, catechol => acetyl-CoA / 4-methylcatechol => propanoyl-CoA (module M00569, partly present)]
Step 1: Catechol <=> 2-Hydroxymuconate semialdehyde. Reaction R00816.
Step 2: 2-Hydroxymuconate semialdehyde <=> 2-Hydroxymuconate. 2-Hydroxymuconate semialdehyde + NAD+ + H2O <=> 2-Hydroxymuconate + NADH + H+ (R02762, EC 1.2.1.85). Catalysed by aminomuconate-semialdehyde/2-hydroxymuconate-6-semialdehyde dehydrogenase: hpaE (BSPP4475_07450).
Step 3: 2-Hydroxymuconate <=> gamma-Oxalocrotonate (R03966, EC 5.3.2.6). Catalysed by 4-oxalocrotonate tautomerase: BSPP4475_07430.
Step 4: gamma-Oxalocrotonate <=> 2-Hydroxy-2,4-pentadienoate. gamma-Oxalocrotonate <=> 2-Hydroxy-2,4-pentadienoate + CO2 (R02602, EC 4.1.1.77). Catalysed by 2-oxo-3-hexenedioate decarboxylase: dmpH (BSPP4475_07470).
Step 5: 2-Hydroxy-2,4-pentadienoate <=> 4-Hydroxy-2-oxopentanoate. 2-Hydroxy-2,4-pentadienoate + H2O <=> 4-Hydroxy-2-oxopentanoate (R02601, EC 4.2.1.80). Catalysed by 2-oxopent-4-enoate/cis-2-oxohex-4-enoate hydratase: BSPP4475_07455.
Step 6: 4-Hydroxy-2-oxopentanoate <=> Pyruvate + Acetaldehyde. Acetaldehyde + Pyruvate <=> 4-Hydroxy-2-oxopentanoate (R00750, EC 4.1.3.39). Catalysed by 4-hydroxy 2-oxovalerate aldolase: dmpG (BSPP4475_07465).
Step 7: Acetaldehyde <=> Acetyl-CoA. Acetaldehyde + CoA + NAD+ <=> Acetyl-CoA + NADH + H+ (R00228, EC 1.2.1.10). Catalysed by acetaldehyde dehydrogenase: BSPP4475_07460.
Step 8: New starting compound: 4-Methylcatechol <=> 2-Hydroxy-5-methyl-cis,cis-muconic semialdehyde. Reaction R05295.
Step 9: 2-Hydroxy-5-methyl-cis,cis-muconic semialdehyde <=> 2-Hydroxy-5-methyl-cis,cis-muconate. 2-Hydroxy-5-methyl-cis,cis-muconic semialdehyde + NAD+ + H2O <=> 2-Hydroxy-5-methyl-cis,cis-muconate + NADH + H+ (R05353, EC 1.2.1.85). Catalysed by aminomuconate-semialdehyde/2-hydroxymuconate-6-semialdehyde dehydrogenase: hpaE.
Step 10: 2-Hydroxy-5-methyl-cis,cis-muconate <=> 2-Oxo-5-methyl-cis-muconate (R05389, EC 5.3.2.6). Catalysed by 4-oxalocrotonate tautomerase: BSPP4475_07430.
Step 11: 2-Oxo-5-methyl-cis-muconate <=> 2-Hydroxy-cis-hex-2,4-dienoate. 2-Oxo-5-methyl-cis-muconate <=> 2-Hydroxy-cis-hex-2,4-dienoate + CO2 (R05374, EC 4.1.1.77). Catalysed by 2-oxo-3-hexenedioate decarboxylase: dmpH.
Step 12: 2-Hydroxy-cis-hex-2,4-dienoate <=> 4-Hydroxy-2-oxohexanoic acid. 2-Hydroxy-cis-hex-2,4-dienoate + H2O <=> 4-Hydroxy-2-oxohexanoic acid (R05864, EC 4.2.1.132). Catalysed by 2-oxopent-4-enoate/cis-2-oxohex-4-enoate hydratase: BSPP4475_07455.
Step 13: 4-Hydroxy-2-oxohexanoic acid <=> Pyruvate + Propanal. Reaction R05298.
Step 14: Propanal <=> Propanoyl-CoA. Reaction R09097.

[Histidine biosynthesis, PRPP => histidine (module M00026, partly present)]
Step 1: 5-Phospho-alpha-D-ribose 1-diphosphate <=> 1-(5-Phospho-D-ribosyl)-ATP. 1-(5-Phospho-D-ribosyl)-ATP + Diphosphate <=> ATP + 5-Phospho-alpha-D-ribose 1-diphosphate (R01071, EC 2.4.2.17). Catalysed by ATP phosphoribosyltransferase: hisG (BSPP4475_02355).
Step 2: 1-(5-Phospho-D-ribosyl)-ATP <=> Phosphoribosyl-AMP. 1-(5-Phospho-D-ribosyl)-ATP + H2O <=> Phosphoribosyl-AMP + Diphosphate (R04035, EC 3.6.1.31). Catalysed by phosphoribosyl-AMP cyclohydrolase / phosphoribosyl-ATP pyrophosphohydrolase: hisIE (BSPP4475_02385).
Step 3: Phosphoribosyl-AMP <=> 5-(5-Phospho-D-ribosylaminoformimino)-1-(5-phosphoribosyl)-imidazole-4-carboxamide. Phosphoribosyl-AMP + H2O <=> 5-(5-Phospho-D-ribosylaminoformimino)-1-(5-phosphoribosyl)-imidazole-4-carboxamide (R04037, EC 3.5.4.19). Catalysed by phosphoribosyl-AMP cyclohydrolase / phosphoribosyl-ATP pyrophosphohydrolase: hisIE.
Step 4: 5-(5-Phospho-D-ribosylaminoformimino)-1-(5-phosphoribosyl)-imidazole-4-carboxamide <=> N-(5'-Phospho-D-1'-ribulosylformimino)-5-amino-1-(5''-phospho-D-ribosyl)-4-imidazolecarboxamide (R04640, EC 5.3.1.16). Catalysed by phosphoribosylformimino-5-aminoimidazole carboxamide ribotide isomerase: hisA (BSPP4475_02375).
Step 5: N-(5'-Phospho-D-1'-ribulosylformimino)-5-amino-1-(5''-phospho-D-ribosyl)-4-imidazolecarboxamide <=> D-erythro-1-(Imidazol-4-yl)glycerol 3-phosphate. N-(5'-Phospho-D-1'-ribulosylformimino)-5-amino-1-(5''-phospho-D-ribosyl)-4-imidazolecarboxamide + L-Glutamine <=> D-erythro-1-(Imidazol-4-yl)glycerol 3-phosphate + 1-(5'-Phosphoribosyl)-5-amino-4-imidazolecarboxamide + L-Glutamate (R04558, EC 4.3.2.10). Catalysed by imidazole glycerol-phosphate synthase subunit HisF: hisF (BSPP4475_02380); imidazole glycerol-phosphate synthase subunit HisH: hisH (BSPP4475_02370).
Step 6: D-erythro-1-(Imidazol-4-yl)glycerol 3-phosphate <=> 3-(Imidazol-4-yl)-2-oxopropyl phosphate. D-erythro-1-(Imidazol-4-yl)glycerol 3-phosphate <=> 3-(Imidazol-4-yl)-2-oxopropyl phosphate + H2O (R03457, EC 4.2.1.19). Catalysed by imidazoleglycerol-phosphate dehydratase: hisB (BSPP4475_02365).
Step 7: 3-(Imidazol-4-yl)-2-oxopropyl phosphate <=> L-Histidinol phosphate. L-Histidinol phosphate + 2-Oxoglutarate <=> 3-(Imidazol-4-yl)-2-oxopropyl phosphate + L-Glutamate (R03243, EC 2.6.1.9). Catalysed by histidinol-phosphate aminotransferase: hisC (BSPP4475_10945).
Step 8: L-Histidinol phosphate <=> L-Histidinol. Reaction R03013.
Step 9: L-Histidinol <=> L-Histidinal. L-Histidinol + NAD+ <=> L-Histidinal + NADH + H+ (R03012, EC 1.1.1.23). Catalysed by histidinol dehydrogenase: BSPP4475_02360.
Step 10: L-Histidinal <=> L-Histidine. L-Histidinal + H2O + NAD+ <=> L-Histidine + NADH + H+ (R01163, EC 1.1.1.23). Catalysed by histidinol dehydrogenase: BSPP4475_02360.

[Lysine biosynthesis, acetyl-DAP pathway, aspartate => lysine (module M00525, partly present)]
Step 1: L-Aspartate <=> 4-Phospho-L-aspartate. Reaction R00480 (dapG, BSPP4475_10290, BSPP4475_14550), as in step 1 of module M00017.
Step 2: 4-Phospho-L-aspartate <=> L-Aspartate 4-semialdehyde. Reaction R02291 (BSPP4475_09195), as in step 2 of module M00017.
Step 3: L-Aspartate 4-semialdehyde <=> (2S,4S)-4-Hydroxy-2,3,4,5-tetrahydrodipicolinate. Reaction R10147 (dapA), as in step 3 of module M00527.
Step 4: (2S,4S)-4-Hydroxy-2,3,4,5-tetrahydrodipicolinate <=> 2,3,4,5-Tetrahydrodipicolinate. Reaction R04198 (dapB), as in step 4 of module M00527. Alternatively: Reaction R04199 (dapB), as in step 4 of module M00527.
Step 5: 2,3,4,5-Tetrahydrodipicolinate <=> N-Acetyl-L-2-amino-6-oxopimelate. 2,3,4,5-Tetrahydrodipicolinate + Acetyl-CoA + H2O <=> N-Acetyl-L-2-amino-6-oxopimelate + CoA (R04364, EC 2.3.1.89). Catalysed by tetrahydrodipicolinate N-acetyltransferase: dapD (BSPP4475_06255).
Step 6: N-Acetyl-L-2-amino-6-oxopimelate <=> N6-Acetyl-LL-2,6-diaminoheptanedioate. Reaction R04467.
Step 7: N6-Acetyl-LL-2,6-diaminoheptanedioate <=> LL-2,6-Diaminoheptanedioate. N6-Acetyl-LL-2,6-diaminoheptanedioate + H2O <=> Acetate + LL-2,6-Diaminoheptanedioate (R02733, EC 3.5.1.47). Catalysed by N-acetyldiaminopimelate deacetylase: BSPP4475_06265.
Step 8: LL-2,6-Diaminoheptanedioate <=> meso-2,6-Diaminoheptanedioate. Reaction R02735 (dapF), as in step 6 of module M00527.
Step 9: meso-2,6-Diaminoheptanedioate <=> L-Lysine. Reaction R00451 (lysA), as in step 7 of module M00527.

[Lysine biosynthesis, succinyl-DAP pathway, aspartate => lysine (module M00016, partly present)]
Step 1: L-Aspartate <=> 4-Phospho-L-aspartate. Reaction R00480 (dapG, BSPP4475_10290, BSPP4475_14550), as in step 1 of module M00017.
Step 2: 4-Phospho-L-aspartate <=> L-Aspartate 4-semialdehyde. Reaction R02291 (BSPP4475_09195), as in step 2 of module M00017.
Step 3: L-Aspartate 4-semialdehyde <=> (2S,4S)-4-Hydroxy-2,3,4,5-tetrahydrodipicolinate. Reaction R10147 (dapA), as in step 3 of module M00527.
Step 4: (2S,4S)-4-Hydroxy-2,3,4,5-tetrahydrodipicolinate <=> 2,3,4,5-Tetrahydrodipicolinate. Reaction R04198 (dapB), as in step 4 of module M00527. Alternatively: Reaction R04199 (dapB), as in step 4 of module M00527.
Step 5: 2,3,4,5-Tetrahydrodipicolinate <=> N-Succinyl-2-L-amino-6-oxoheptanedioate. Reaction R04365.
Step 6: N-Succinyl-2-L-amino-6-oxoheptanedioate <=> N-Succinyl-LL-2,6-diaminoheptanedioate. N-Succinyl-LL-2,6-diaminoheptanedioate + 2-Oxoglutarate <=> N-Succinyl-2-L-amino-6-oxoheptanedioate + L-Glutamate (R04475, EC 2.6.1.17). Catalysed by acetylornithine/N-succinyldiaminopimelate aminotransferase: BSPP4475_02225, BSPP4475_06260.
Step 7: N-Succinyl-LL-2,6-diaminoheptanedioate <=> LL-2,6-Diaminoheptanedioate. N-Succinyl-LL-2,6-diaminoheptanedioate + H2O <=> Succinate + LL-2,6-Diaminoheptanedioate (R02734, EC 3.5.1.18). Catalysed by succinyl-diaminopimelate desuccinylase: pepV (BSPP4475_04645), BSPP4475_10450, pepV (BSPP4475_14225).
Step 8: LL-2,6-Diaminoheptanedioate <=> meso-2,6-Diaminoheptanedioate. Reaction R02735 (dapF), as in step 6 of module M00527.
Step 9: meso-2,6-Diaminoheptanedioate <=> L-Lysine. Reaction R00451 (lysA), as in step 7 of module M00527.

[Cobalamin biosynthesis, cobyrinate a,c-diamide => cobalamin (module M00122, partly present)]
Step 1: Cob(II)yrinate a,c diamide <=> Adenosyl cobyrinate a,c diamide. 2 ATP + 2 Cob(II)yrinate a,c diamide + [Reduced NADPH---hemoprotein reductase] <=> 2 Triphosphate + 2 Adenosyl cobyrinate a,c diamide + [Oxidized NADPH---hemoprotein reductase] (R12184, EC 2.5.1.17). Catalysed by cob(I)alamin adenosyltransferase: BSPP4475_16770; cob(I)alamin adenosyltransferase: cobO (BSPP4475_15750).
Step 2: Adenosyl cobyrinate a,c diamide <=> Adenosyl cobyrinate hexaamide. Adenosyl cobyrinate a,c diamide + 4 L-Glutamine + 4 ATP + 4 H2O <=> Adenosyl cobyrinate hexaamide + 4 L-Glutamate + 4 Orthophosphate + 4 ADP (R05225, EC 6.3.5.10). Catalysed by adenosylcobyric acid synthase: BSPP4475_15670.
Step 3: Adenosyl cobyrinate hexaamide <=> Adenosyl cobinamide. ATP + Adenosyl cobyrinate hexaamide + (R)-1-Aminopropan-2-ol <=> ADP + Orthophosphate + Adenosyl cobinamide (R07302, EC 6.3.1.10). Catalysed by adenosylcobinamide-phosphate synthase: cbiB (BSPP4475_15725).
Step 4: Adenosyl cobinamide <=> Adenosyl cobinamide phosphate. Adenosyl cobinamide + ATP <=> Adenosyl cobinamide phosphate + ADP (R05221, EC 2.7.1.156). Catalysed by adenosylcobinamide kinase / adenosylcobinamide-phosphate guanylyltransferase: cobU (BSPP4475_06660), BSPP4475_15740. Alternatively: Adenosyl cobinamide + GTP <=> Adenosyl cobinamide phosphate + GDP (R06558, EC 2.7.1.156). Catalysed by adenosylcobinamide kinase / adenosylcobinamide-phosphate guanylyltransferase: cobU, BSPP4475_15740.
* Alternative to steps 3-4: Adenosyl cobyrinate hexaamide <=> Adenosyl cobinamide phosphate. Adenosyl cobyrinate hexaamide + D-1-Aminopropan-2-ol O-phosphate + ATP <=> Adenosyl cobinamide phosphate + ADP + Orthophosphate (R06529, EC 6.3.1.10). Catalysed by adenosylcobinamide-phosphate synthase: cbiB.
Step 5: Adenosyl cobinamide phosphate <=> Adenosine-GDP-cobinamide. Adenosyl cobinamide phosphate + GTP <=> Adenosine-GDP-cobinamide + Diphosphate (R05222, EC 2.7.7.62). Catalysed by adenosylcobinamide kinase / adenosylcobinamide-phosphate guanylyltransferase: cobU, BSPP4475_15740.
